Carotenoid biosynthesis in an organism or community that the file does not name
Subsystem of FNEB7-bin-2 (celawson87/reverseEcology), a genome-scale metabolic model of an organism or community that the file does not name. It holds 5 reactions and 2 genes.
The model file names no subsystems; reactions are grouped by the subsystem or pathway that their identifiers have in BiGG, VMH, KEGG or MetaCyc, so a group may be only a fragment of its pathway.

- 2 Geranylgeranyl diphosphate => PPi + H+ + Prephytoene diphosphate in the cytosol. Geranylgeranyl diphosphate geranylgeranyl diphosphate geranylgeranyltransferase (EC 2.5.1.32, 2.5.1.99), encoded by FNEB7-bin-2_CDS_2238.
- Prephytoene diphosphate => PPi + H+ + 15-cis-Phytoene in the cytosol. prephytoene diphosphate geranylgeranyl diphosphate geranylgeranyltransferase (EC 2.5.1.32), encoded by FNEB7-bin-2_CDS_2238.
- Prephytoene diphosphate => PPi + H+ + Phytoene in the cytosol. prephytoene diphosphate geranylgeranyl diphosphate geranylgeranyltransferase (EC 2.5.1.32), encoded by FNEB7-bin-2_CDS_2238.
- Violaxanthin <=> Neoxanthin in the cytosol. violaxanthin-neoxanthin isomerase (epoxide-opening) (EC 5.3.99.9), encoded by FNEB7-bin-2_CDS_1463.
- 9'-cis-Neoxanthin <=> 9-cis-Violaxanthin in the cytosol. violaxanthin neoxanthin isomerase epoxide opening (EC 5.3.99.9), encoded by FNEB7-bin-2_CDS_1463.